Glutamate metabolism in an organism or community that the file does not name
Subsystem of SRR9220662.asm1 (Gibbons-Lab/2021_microbiome_course_data), a genome-scale metabolic model of an organism or community that the file does not name. It holds 9 reactions and 20 genes.
The model file names no subsystems; reactions are grouped by the subsystem or pathway that their identifiers have in BiGG, VMH, KEGG or MetaCyc, so a group may be only a fragment of its pathway.

1. Glutaminase (GLUNpp), EC 1.4.1.13, 1.4.7.1, 3.5.1.2, 3.5.1.38, 4.3.3.6, 6.3.4.2, 6.3.5.2, 6.3.5.4, 6.3.5.5
   L-Glutamine + H2O -> L-Glutamate + Ammonium  (periplasm)
   Genes: k141_118_18 or k141_197_155

2. UDP N acetylglucosamine diphosphorylase (UDPACGLP), EC 2.7.7.23
   N-Acetyl-D-glucosamine 1-phosphate + H+ + UTP <-> Diphosphate + UDP-N-acetyl-D-galactosamine  (cytosol)
   Genes: k141_4_65

3. Glutamine synthetase (GLNS), EC 6.3.1.2
   ATP + L-Glutamate + Ammonium -> ADP + L-Glutamine + H+ + Phosphate  (cytosol)
   Genes: k141_194_4 or k141_43_46

4. Glutaminase (GLUN), EC 1.4.1.13, 1.4.7.1, 3.5.1.2, 3.5.1.38, 4.3.3.6, 6.3.4.2, 6.3.5.2, 6.3.5.4, 6.3.5.5
   L-Glutamine + H2O -> L-Glutamate + Ammonium  (cytosol)
   Genes: k141_106_23 or k141_118_18 or k141_145_41 or k141_192_75 or k141_197_200 or k141_64_197 or k141_73_165 or k141_73_166

5. Glutamate Decarboxylase (GLUDC), EC 4.1.1.15
   L-Glutamate + H+ -> 4-Aminobutanoate + CO2  (cytosol)
   Genes: k141_118_38 or k141_1_1

6. Glutamate dehydrogenase  NAD (GLUDxi), EC 1.4.1.2, 1.4.1.3, 1.4.1.4
   L-Glutamate + H2O + NAD+ <-> 2-Oxoglutarate + H+ + NADH + Ammonium  (cytosol)
   Genes: k141_197_150

7. Glutamate dehydrogenase (NADP) (GLUDy), EC 1.4.1.13, 1.4.1.3, 1.4.1.4
   L-Glutamate + H2O + NADP+ <-> 2-Oxoglutarate + H+ + NADPH + Ammonium  (cytosol)
   Genes: k141_197_150 or (k141_178_195 and k141_178_196)

8. Glutamate synthase  NADH2 (GLUSx), EC 1.4.1.14
   2-Oxoglutarate + L-Glutamine + H+ + NADH -> 2 L-Glutamate + NAD+  (cytosol)
   Genes: k141_145_41 or k141_178_195 or (k141_178_195 and k141_178_196) or (k141_118_287 and k141_178_195 and k141_59_186)

9. Glutamate synthase (NADPH) (GLUSy), EC 1.4.1.13
   2-Oxoglutarate + L-Glutamine + H+ + NADPH -> 2 L-Glutamate + NADP+  (cytosol)
   Genes: k141_145_41 or k141_178_195 or k141_178_196 or (k141_118_107 and k141_178_195) or (k141_178_195 and k141_178_196)